Chloroalkane and chloroalkene degradation in Segniliparus rotundus DSM 44985
Subsystem of 640132.3 (emmamglass/ProbioticsAndWomensHealth), a genome-scale metabolic model of Segniliparus rotundus DSM 44985. It holds 5 reactions and 11 genes.
The model file names no subsystems; reactions are grouped by the subsystem or pathway that their identifiers have in BiGG, VMH, KEGG or MetaCyc, so a group may be only a fragment of its pathway.
Identifiers like taz:TREAZ_1487 are KEGG genes, often of other species, which seem to stand in for this genome's matching genes.

reaction | equation | compartment | EC | gene rule | PMID
Reduced Ferredoxin:Acetylene Oxidoreductase (Atp-Hydrolysing) | Ethyne + H2O + ATP + H+ + Reducedferredoxin <-> Ethylene + ADP + Phosphate + Oxidizedferredoxin | cytosol | 1.18.6.1 | taz:TREAZ_1487 | -
Chloroacetaldehyde:NAD+ oxidoreductase | 2-Chloroethanal + H2O + NAD <-> Chloroacetic acid + NADH + 2 H+ | cytosol | 1.2.1.-, 1.2.1.3 | sma:SAVERM_2579 or srt:Srot_1937 or srt:Srot_1892 | -
cis-3-Chloro-2-propene-1-ol:NAD+ oxidoreductase | cis-3-Chloro-2-propene-1-ol + NAD <-> NADH + H+ + cis-3-Chloroallyl aldehyde | cytosol | 1.1.1.1 | rpc:RPC_2974 or amd:AMED_3504 or srt:Srot_0472 or esi:Exig_1536 or ntm:BTDUT50_02400 or arx:ARZXY2_2077 | -
rxn06890 | cis-3-Chloroallyl aldehyde + H2O -> cis-3-Chloroacrylic acid + 3 H+ | cytosol | 1.2.1.3 | sma:SAVERM_2579 or srt:Srot_1937 or srt:Srot_1892 | -
ethylene oxide hydrolase | 1,2-Ethanediol -> Ethylene oxide + H2O | cytosol | 3.3.2.10 | tbh:Tbon_07320 | -

Genes: taz:TREAZ_1487, sma:SAVERM_2579, srt:Srot_1937, srt:Srot_1892, rpc:RPC_2974, amd:AMED_3504, srt:Srot_0472, esi:Exig_1536, ntm:BTDUT50_02400, arx:ARZXY2_2077, tbh:Tbon_07320